939_or_mb1_mdr_rdr_dp_mb2_lib_bz_fix (JorgeAEP/JorgeEspejel_MasterThesis), a genome-scale metabolic model of an organism or community that the file does not name: subsystems with one or two reactions
The model file names no subsystems; reactions are grouped by the subsystem or pathway that their identifiers have in BiGG, VMH, KEGG or MetaCyc, so a group may be only a fragment of its pathway.

Benzoate degradation
- CoA + 3-Oxoadipyl-CoA => Acetyl-CoA + Succinyl-CoA in the cytosol. 3-oxoadipyl-CoA thiolase (EC 2.3.1.16, 2.3.1.174), encoded by GFFONJ_00631 or GFFONJ_02387.

Urea cycle and metabolism of amino groups
- 4-Aminobutanal + H2O + NADP+ <=> 4-Aminobutanoate + 2 H+ + NADPH in the cytosol. 4-Aminobutyraldehyde:NAD+ oxidoreductase (EC 1.2.1.3), encoded by GFFONJ_02034.

Aromatic Acid Breakdown
- 4-Hydroxyphenylacetaldehyde + H2O + NAD+ <=> 4-Hydroxyphenylacetate + 2 H+ + NADH in the cytosol. Aldehyde dehydrogenase  4 hydroxyphenylacetaldehyde  NAD (EC 1.2.1.53), encoded by GFFONJ_00524.
- 5-Carboxy-2-oxohept-3-enedioate + H+ => 2-Hydroxyhepta-2-4-dienedioate + CO2 in the cytosol. OPET decarboxylase, encoded by GFFONJ_01564.

Amino acid metabolism: Valine, Leucine and Isoleucine biosynthesis
- 2-(alpha-Hydroxyethyl)thiamine diphosphate + Pyruvate => (S)-2-Acetolactate + Thiamine diphosphate in the cytosol. Acetolactate synthase (step 2), encoded by GFFONJ_03059.

Vitamins & Cofactor Biosynthesis
- Acyl carrier protein + H2O => Apoprotein + 2 H+ + Pantetheine 4'-phosphate in the cytosol. [acyl-carrier-protein] phosphodiesterase (EC 3.1.4.14), no gene assigned.

Alternate Carbon, Butanediol Metabolism
- R Acetoin + CoA + NAD+ => Acetaldehyde + Acetyl-CoA + H+ + NADH in the cytosol. Acetoin dehydrogenase, encoded by GFFONJ_01821.

aminophosphonate metabolism
- Pyruvate + 2-Aminoethylphosphonate => L-Alanine + Phosphonoacetaldehyde in the cytosol. 2 aminoethylphosphonate pyruvate transaminase (EC 2.6.1.37), no gene assigned.
- Phosphonoacetaldehyde + H2O => Acetaldehyde + Phosphate in the cytosol. Phosphonoacetaldehyde hydrolase (EC 3.11.1.1), encoded by GFFONJ_02017.

Phosphonate and phosphinate metabolism
- Pyruvate + 2-Aminoethylphosphonate <=> L-Alanine + Phosphonoacetaldehyde in the cytosol. 2 aminoethylphosphonate pyruvate transaminase, no gene assigned.
- H2O + Phosphonoacetaldehyde => Acetaldehyde + Phosphate in the cytosol. Phosphonoacetaldehyde hydrolase, encoded by GFFONJ_02017.

Purine metabolism (De novo)
- 5-amino-1-(5-phospho-D-ribosyl)imidazole + ATP + CO2 + H2O => 5-amino-1-(5-phospho-D-ribosyl)imidazole-4-carboxylate + ADP + 2 H+ + Phosphate in the cytosol. Phosphoribosylaminoimidazole carboxylase  ATP dependent, encoded by GFFONJ_01623 or (GFFONJ_01622 and GFFONJ_01623).

IMP Biosynthesis
- 5-amino-1-(5-phospho-D-ribosyl)imidazole + CO2 <=> 5-amino-1-(5-phospho-D-ribosyl)imidazole-4-carboxylate + H+ in the cytosol. Phosphoribosylaminoimidazole carboxylase (EC 4.1.1.21), encoded by GFFONJ_01622.

Stickland Reaction
- (S)-3-Methyl-2-oxopentanoate + L-Glutamate <=> 2-Oxoglutarate + L-Isoleucine in the cytosol. Branched-chain-amino-acid transaminase, encoded by GFFONJ_02793.
- 2-Oxoglutarate + D-Alanine <=> D-Glutamate + Pyruvate in the cytosol. D-alanine transaminase (EC 2.6.1.21), encoded by GFFONJ_01561.

1 2 Propanediol Catabolism
- H+ + NADH + Propanal <=> NAD+ + 1-Propanol in the cytosol. Alcohol dehydrogenase Propanal (EC 1.1.1.1, 1.1.1.2, 1.1.1.202, 1.1.1.21, 1.1.1.51), encoded by GFFONJ_00708 or GFFONJ_02051.

Ubiquinone Biosynthesis
- 2-Demethylmenaquinone 8 + S-Adenosyl-L-methionine + H+ => S-Adenosyl-L-homocysteine + Menaquinol 8 in the cytosol. S-adenosylmethione:2-demthylmenaquinone methyltransferase (menaquinone 8), encoded by GFFONJ_00952.

beta-Alanine metabolism
- L-Carnosine + H2O => Beta-Alanine + L-Histidine in the cytosol. Nalpha-(beta-alanyl)-L-histidine hydrolase IR, encoded by GFFONJ_00588 or GFFONJ_03980.
- Beta-Alanine + Pyruvate <=> L-Alanine + Malonate semialdehyde in the cytosol. B alanine pyruvate aminotransferase (EC 2.6.1.18), encoded by GFFONJ_00848.

Cofactor and Prosthetic Group Biosynthesis, Pantothenate and CoA Biosynthesis
- ATP + H+ + Pantetheine 4'-phosphate => Dephospho-CoA + Diphosphate in the cytosol. ATP:pantetheine-4'-phosphate adenylyltransferase (EC 2.7.7.3), encoded by GFFONJ_03330.

Urea cycle/amino group metabolism
- L-Arginine + H2O => Ornithine + Urea in the cytosol. Arginase (EC 3.5.3.1), encoded by GFFONJ_03558.

arsenate detoxification II
- Arsenate + Reduced thioredoxin + H+ => Arsenite + H2O + Oxidized thioredoxin in the cytosol. Arsenate reductase (thioredoxin) (EC 1.20.4.1, 1.20.4.4), encoded by GFFONJ_00429.

Cell Envelope Biosynthesis, Cellulose Metabolism
- Cellobiose + H2O => 2 D-Glucose in the periplasm. Beta glucosidase  periplasmic, no gene assigned.

Alternate Carbon and Nitrogen source, Nucleotide Metabolism
- 3-Ureidoisobutyrate + H2O + 2 H+ => L-3-Amino-isobutanoate + CO2 + Ammonium in the cytosol. Beta ureidopropionase, encoded by GFFONJ_00851.

Pyrimidine metabolism
- N-Carbamoyl-beta-alanine + H2O + 2 H+ => Beta-Alanine + CO2 + Ammonium in the cytosol. Beta-ureidopropionase (EC 3.5.1.6), encoded by GFFONJ_01508 or GFFONJ_00851.
- DCMP + H2O + H+ => DUMP + Ammonium in the cytosol. DCMP deaminase (EC 3.5.4.12), encoded by GFFONJ_02703.

ROS Detoxification
- 2 Hydrogen peroxide => 2 H2O + O2 in the cytosol. Catalase (EC 1.11.1.21, 1.11.1.6), encoded by GFFONJ_02993 or GFFONJ_03795.
- 2 H+ + 2 Superoxide anion => Hydrogen peroxide + O2 in the cytosol. Superoxide dismutase (EC 1.15.1.1), encoded by GFFONJ_00121.

Cellulose Metabolism
- Cellobiose + Phosphate <=> D-Glucose 1-phosphate + D-Glucose in the cytosol. Cellobiose phosphorylase (EC 2.4.1.20), encoded by GFFONJ_04182.

Other function
- Choline + FAD => Betaine aldehyde + FADH2 in the cytosol. Choline dehydrogenase  FAD dependent (EC 1.1.99.1), encoded by GFFONJ_04174.

Carbon metabolism
- Carbon monoxide + 2 Oxidized ferredoxin + H2O <=> CO2 + 2 Reduced ferredoxin + 2 H+ in the cytosol. MNXR26399, no gene assigned.

Sulfite metabolism
- Hydrogen cyanide + Thiosulfate => H+ + Sulfite + Thiocyanate in the cytosol. Cyanide sulfurtransferase (EC 2.8.1.1), encoded by GFFONJ_02672 or GFFONJ_02983.

Lysine biosynthesis
- H2O + N6-Acetyl-LL-2,6-diaminoheptanedioate <=> LL-2,6-Diaminoheptanedioate + Acetate in the cytosol. N-acetyl-L,L-diaminopimelate deacetylase (EC 3.5.1.47), encoded by GFFONJ_04068.
- 2,3-Dihydrodipicolinate + H+ + NADH => NAD+ + 2,3,4,5-Tetrahydrodipicolinate in the cytosol. Dihydrodipicolinate reductase (NADH) reversible (EC 1.3.1.26), encoded by GFFONJ_01136.

Fatty acid biosynthesis
- 2 H+ + 2 NADPH + 2 O2 + Phosphatidylglycerol (dihexadecanoyl, n-C16:0) => 4 H2O + 2 NADP+ + Phosphatidylglycerol (dihexadec-9-enoyl, n-C16:1) in the cytosol. PG160 desaturase  pg C160  pg C161d9, no gene assigned.

Folate biosynthesis
- Dihydroneopterin => 2 Amino 4 hydroxy 6 hydroxymethyl 7 8 dihydropteridine + Glycolaldehyde in the cytosol. Dihydroneopterin aldolase, encoded by GFFONJ_03669.
- 2 Amino 4 hydroxy 6 hydroxymethyl 7 8 dihydropteridine + 4-Aminobenzoate => Dihydropteroate + H2O in the cytosol. Dihydropteroate synthase, encoded by GFFONJ_03667.

Inositol Metabolism
- D-2,3-Diketo 4-deoxy-epi-inositol + H2O => 2-Deoxy-5-keto-D-gluconic acid + H+ in the cytosol. D-2,3-Diketo 4-deoxy-epi-inositol dehydratase (EC 3.7.1), encoded by GFFONJ_03994 and GFFONJ_03997.
- CoA + Malonate semialdehyde + NAD+ => Acetyl-CoA + CO2 + NADH in the cytosol. Methylmalonate-semialdehyde dehydrogenase (malonic semialdehyde) (EC 1.2.1.18, 1.2.1.27), encoded by GFFONJ_00849.

Methane metabolism
- Formate + NAD+ => CO2 + NADH in the cytosol. Formate dehydrogenase (EC 1.2.1.2), encoded by GFFONJ_02979 or GFFONJ_04091.

Galactose metabolism
- D-Galactose 6-phosphate <=> D-Tagatose 6-phosphate in the cytosol. Galactose-6-phosphate isomerase, no gene assigned.
- Beta D-Galactose => D-Galactose in the cytosol. Aldose 1-epimerase (galactose) (EC 5.1.3.3), encoded by GFFONJ_00389 or GFFONJ_01101.

One carbon pool by folate
- S Aminomethyldihydrolipoylprotein + 5,6,7,8-Tetrahydrofolate => Dihydrolipolprotein + 5,10-Methylenetetrahydrofolate + Ammonium in the cytosol. Glycine cleavage complex (EC 2.1.2.10), no gene assigned.

Vitamin B12 and protoheme metabolism
- Adenosyl cobinamide + GTP <=> Adenosyl cobinamide phosphate + GDP + H+ in the cytosol. GDOCBIK, encoded by GFFONJ_00286.

Glucan Metabolism
- Beta-1,3/1,4-glucan (Barley, n=4, Glc beta1->3,4 Glc) + 3 H2O => 4 D-Glucose in the cytosol. Glucan hydrolysis by beta-1,4- and beta-1,3 glucosidase, encoded by GFFONJ_04234.
- Beta-1,3/1,4-glucan (Barley, n=6, Glc beta1->3,4 Glc) + 5 H2O => 6 D-Glucose in the cytosol. Glucan hydrolysis by beta-1,4- and beta-1,3 glucosidase, encoded by GFFONJ_04234.

Putative Transporters
- 4-Aminobutanoate [cytosol] + L-Glutamate [extracellular space] <=> 4-Aminobutanoate [extracellular space] + L-Glutamate [cytosol]. 4-aminobutyrate/glutamate antiport, no gene assigned.

Calvin cycle/Pentose phosphate pathway
- (R)-S-Lactoylglutathione <=> Reduced glutathione + Methylglyoxal in the cytosol. Glyoxalase I; Ni-dependent (EC 4.4.1.5), encoded by GFFONJ_01950.

Glutathione metabolism
- 2 Reduced glutathione + Hydrogen peroxide => Oxidized glutathione + 2 H2O in the extracellular space. Glutathione peroxidase (EC 1.11.1.9), encoded by GFFONJ_00936.
- 2 Reduced glutathione + Hydrogen peroxide => Oxidized glutathione + 2 H2O in the cytosol. Glutathione peridoxase (EC 1.11.1.9), encoded by GFFONJ_00936.

Polyprenyl Metabolism
- 2-C-methyl-D-erythritol 2,4-cyclodiphosphate + 2 Reduced ferredoxin => H2O + 2 Oxidized ferredoxin + Hmbpp c in the cytosol. HMEDS, encoded by GFFONJ_01424.
- 2 H+ + NADH + Hmbpp c => H2O + Isopentenyl diphosphate + NAD+ in the cytosol. HMEDR, encoded by GFFONJ_00196.

Aromatic Compounds Degradation, Toluene Pathway
- 2-Hydroxymuconate semialdehyde + H2O => Formate + 2 H+ + 2-Oxopent-4-enoate in the cytosol. 2 hydroxymuconic semi aldehyde (EC 3.7.1.9), no gene assigned.

Inorganic polyphosphates metabolism
- H2O + Diphosphate => 2 Phosphate + H+ in the cytosol. Inorganic diphosphatase, encoded by GFFONJ_01283.

Fatty acid elongation
- Acetyl-CoA + 20 H+ + 7 Malonyl CoA + 14 NADPH => 7 CO2 + 8 CoA + 6 H2O + Hexadecanoate (n-C16:0) + 14 NADP+ in the cytosol. B-ketoacyl synthetase (palmitate, n-C16:0) (EC 2.3.1.41, 2.3.1.85), encoded by GFFONJ_00681 or (GFFONJ_04120 and GFFONJ_04122 and GFFONJ_04123).

L-alpha-aminoadipic acid (L-AAA) biosynthesis
- 2-Oxoglutarate + L-Lysine <=> L 2 Aminoadipate 6 semialdehyde + L-Glutamate in the cytosol. R00457, no gene assigned.

Laminarine Metabolism
- H2O + Laminaribiose => 2 D-Glucose in the cytosol. Laminaribiase, encoded by GFFONJ_04234.

Alternate Carbon
- D-Mannose <=> D-Glucose in the cytosol. Manose epimerase, encoded by GFFONJ_00010.

Cofactor and Prosthetic Group Biosynthesis, Terpenoid backbone biosynthesis
- 2-C-methyl-D-erythritol 4-phosphate + CTP + H+ => 4-(cytidine 5'-diphospho)-2-C-methyl-D-erythritol + Diphosphate in the cytosol. 2-C-methyl-D-erythritol 4-phosphate cytidylyltransferase, no gene assigned.

Cysteine and methionine metabolism
- L-Methionine <=> D-Methionine in the cytosol. METRR, encoded by GFFONJ_00733.

Cell Wall/Membrane/Envelope Metabolism
- H2O + 1D-myo-Inositol 1-phosphate => Myo-Inositol + Phosphate in the cytosol. Myo-inositol 1-phosphatase, encoded by GFFONJ_00269.
- Phosphoenolpyruvate + UDP-N-acetyl-D-glucosamine => Phosphate + UDP-N-acetyl-3-O-(1-carboxyvinyl)-D-glucosamine in the cytosol. UDP-N-acetylglucosamine 1-carboxyvinyltransferase, encoded by GFFONJ_00421.

NAD Metabolism
- ATP + Deamino-NAD+ + L-Glutamine + H2O => AMP + L-Glutamate + H+ + NAD+ + Diphosphate in the cytosol. Nicotinate-mononucleotide adenylyltransferase (EC 6.3.5.1), encoded by GFFONJ_00030.
- Phosphate + N Ribosylnicotinamide <=> H+ + Nicotinamide + Alpha-D-Ribose 1-phosphate in the cytosol. Purine nucleoside phosphorylase (EC 2.4.2.1), encoded by GFFONJ_00526 or GFFONJ_01345.

Nicotinate and nicotinamide metabolism
- H+ + Nicotinate + 5-Phospho-alpha-D-ribose 1-diphosphate <=> Nicotinate D-ribonucleotide + Diphosphate in the cytosol. NAPRTase (rev) (EC 2.4.2.11), encoded by GFFONJ_01000.

Other
- H+ + Ammonia <=> Ammonium in the cytosol. Ammomnium proton dissociation, spontaneous (no gene).

Biomass and maintenance functions
- ATP + H2O => ADP + H+ + Phosphate in the cytosol. Nucleoside-triphosphatase (ATP) (EC 3.6.1.15, 3.6.1.3, 3.6.1.5, 3.6.1.8, 3.6.3.1, 3.6.3.10, 3.6.3.11, 3.6.3.12, 3.6.3.14, 3.6.3.15, 3.6.3.16, 3.6.3.17, 3.6.3.18, 3.6.3.19, 3.6.3.2, 3.6.3.20, 3.6.3.21, 3.6.3.22, 3.6.3.23, 3.6.3.24, 3.6.3.25, 3.6.3.26, 3.6.3.27, 3.6.3.28, 3.6.3.29, 3.6.3.3, 3.6.3.30, 3.6.3.31, 3.6.3.32, 3.6.3.33, 3.6.3.34, 3.6.3.35, 3.6.3.36, 3.6.3.37, 3.6.3.38, 3.6.3.39, 3.6.3.4, 3.6.3.40, 3.6.3.41, 3.6.3.42, 3.6.3.43, 3.6.3.44, 3.6.3.46, 3.6.3.47, 3.6.3.48, 3.6.3.49, 3.6.3.5, 3.6.3.50, 3.6.3.51, 3.6.3.52, 3.6.3.53, 3.6.3.54, 3.6.3.6, 3.6.3.7, 3.6.3.8, 3.6.3.9, 3.6.4.1, 3.6.4.10, 3.6.4.11, 3.6.4.12, 3.6.4.13, 3.6.4.2, 3.6.4.3, 3.6.4.4, 3.6.4.5, 3.6.4.6, 3.6.4.7, 3.6.4.8, 3.6.4.9), encoded by GFFONJ_01121 or GFFONJ_02294.
- ATP + H2O => ADP + H+ + Phosphate in the cytosol. ATP maintenance requirement (EC 3.6.1.15, 3.6.1.3, 3.6.1.5), no gene assigned.

D-Arginine and D-ornithine metabolism
- Ornithine => D-Ornithine in the cytosol. ORNR, encoded by GFFONJ_00733.

Photorespiration/Glyoxylate Degredation
- H+ + Oxalate => CO2 + Formate in the cytosol. Oxalate decarboxylase (EC 4.1.1.2), encoded by GFFONJ_02636.

Glyoxylate Biosynthesis
- L 1 Pyrroline 3 hydroxy 5 carboxylate + H2O + H+ <=> L 4 Hydroxyglutamate semialdehyde in the cytosol. PHCHGS, no gene assigned.

Phosphonate and phosphate metabolism
- H2O + NAD+ + Phosphonate <=> 3 H+ + NADH + Phosphate in the cytosol. PHNO, encoded by GFFONJ_01258 or GFFONJ_01260 or GFFONJ_01261.

Energy Production and Conversion
- H2O + Menaquinone 7 + Pyruvate => Acetate + CO2 + Menaquinol 7 in the cytosol. Pyruvate:menaquinone oxidoreductase, encoded by GFFONJ_03854.

Vitamins and Cofactor Biosynthesis
- D-4'-Phosphopantothenate + CTP + L-Cysteine => N-((R)-4-Phosphopantothenoyl)-L-cysteine + CDP + H+ + Phosphate in the cytosol. Phosphopantothenate-cysteine ligase (EC 6.3.2.5), encoded by GFFONJ_04197.

CoA Biosynthesis
- D-4'-Phosphopantothenate + ATP + L-Cysteine => N-((R)-4-Phosphopantothenoyl)-L-cysteine + AMP + H+ + Diphosphate in the cytosol. 4'-Phosphopantothenate:L-cysteine ligase (EC 6.3.2.5), encoded by GFFONJ_04197.

Phenylalanine metabolism
- O2 + Phenylpyruvate => 2-Hydroxyphenylacetate + CO2 in the cytosol. Phenylpyruvate:oxygen oxidoreductase (hydroxylating,decarboxylating) (EC 1.13.11.27), encoded by GFFONJ_01015.

Pyridoxine Metabolism
- 2 Hydrogen peroxide + Pyridoxamine => 2 H2O + Ammonium + 0.5 O2 + Pyridoxal in the cytosol. Pyridoxal oxidase (EC 1.4.3.5), encoded by GFFONJ_00344.

Raffinose Metabolism
- H2O + Raffinose => D-Fructose + Melibiose in the cytosol. Raffinose hydrolyzing enzyme (EC 3.2.1.26), encoded by GFFONJ_01886.

PEP-dependent transporter
- Phosphoenolpyruvate [cytosol] + D-Sorbitol [extracellular space] => Pyruvate [cytosol] + D-Sorbitol 6-phosphate [cytosol]. D-sorbitol transport via PEP:Pyr PTS, encoded by GFFONJ_01519 or (GFFONJ_00694 and GFFONJ_01519).

Alanine, aspartate and glutamate metabolism
- Pyruvate + L-Serine => L-Alanine + Hydroxypyruvate in the cytosol. Serine-pyruvate aminotransferase (EC 2.6.1.51), encoded by GFFONJ_00580.

Oxidoreduction of electron transfer metabolites
- H+ + NADPH + Succinyl-CoA <=> CoA + NADP+ + Succinic semialdehyde in the cytosol. Succinyl-coA reductase (NADPH) (EC 1.2.1.76), encoded by GFFONJ_04175.

Thiamine metabolism
- ATP + Thiamin => AMP + H+ + Thiamine diphosphate in the cytosol. Thiamine diphosphokinase (EC 2.7.6.2), encoded by GFFONJ_01810.

Aminosugar metabolism
- H2O + UDP-N-acetyl-D-glucosamine <=> N-Acetyl-D-mannosamine + H+ + UDP in the cytosol. UDP-N-acetyl-D-glucosamine 2-epimerase (Hydrolysis) (EC 3.2.1.183, 5.1.3.14, 5.1.3.7), encoded by GFFONJ_03271.
- UDP-N-acetyl-D-glucosamine <=> UDP-N-acetyl-D-galactosamine in the cytosol. UDP-N-acetylglucosamine 4-epimerase (EC 5.1.3.2, 5.1.3.7), encoded by GFFONJ_00129.

UREA CYCLE
- H2O + 2 H+ + Urea => CO2 + 2 Ammonium in the cytosol. Urease (EC 3.5.1.5), encoded by GFFONJ_02948 or GFFONJ_02956 or (GFFONJ_02956 and GFFONJ_02959) or (GFFONJ_02956 and GFFONJ_02961) or (GFFONJ_02948 and GFFONJ_02956 and GFFONJ_02959 and GFFONJ_02960 and GFFONJ_02961).